One subsystem of SRR22360815_bin.18 (ParkinsonLab/Chicken_microbiome), a genome-scale metabolic model of an organism or community that the file does not name: 5 reactions and 1 gene.
The model file names no subsystems; reactions are grouped by the subsystem or pathway that their identifiers have in BiGG, VMH, KEGG or MetaCyc, so a group may be only a fragment of its pathway.

1. alpha-D-Glucose 1-phosphate 1,6-phosphomutase, EC 5.4.2.2, 2.7.5.1
   Glucose-1-phosphate <-> D-glucose-6-phosphate  (cytosol)
   Genes: k141_113151_338_1705

2. D-Ribose 1,5-phosphomutase, EC 5.4.2.2, 2.7.5.1
   Ribose 1-phosphate <-> ribose-5-phosphate  (cytosol)
   Genes: k141_113151_338_1705

3. alpha-D-Hexose 1-phosphate 1,6-phosphomutase, EC 5.4.2.2, 2.7.5.1
   alpha-D-Hexose 1-phosphate <-> alpha-D-Hexose 6-phosphate  (cytosol)
   Genes: k141_113151_338_1705

4. alpha-D-glucose 1,6-phosphomutase, EC 5.4.2.2, 2.7.5.1
   Glucose-1-phosphate <-> beta-D-Glucose 6-phosphate  (cytosol)
   Genes: k141_113151_338_1705

5. D-Ribose 1,5-phosphomutase, EC 5.4.2.2, 2.7.5.1
   Ribose 1-phosphate <-> alpha-D-Ribose 5-phosphate  (cytosol)
   Genes: k141_113151_338_1705

Subsystem: dTDP-L-rhamnose biosynthesis